One subsystem of AGORA2 Streptococcus pneumoniae 2061617, a genome-scale metabolic model of Streptococcus pneumoniae 2061617, version 2.01: 7 reactions and 7 genes.

1. D-Fructose 1-Phosphate D-Glyceraldehyde-3-Phosphate-Lyase, EC 4.1.2.13
   D-Fructose 1-phosphate ⇌ Dihydroxyacetone phosphate + D-Glyceraldehyde  (cytosol)
   Genes: AMCSP02_RS06215

2. L-fuculose 1-phosphate aldolase, EC 4.1.2.17
   L-Fuculose 1-phosphate ⇌ Dihydroxyacetone phosphate + (S)-lactaldehyde  (cytosol)
   Genes: AMCSP02_RS13045

3. L-fucose isomerase, EC 5.3.1.25
   L-fucose ⇌ L-fuculose  (cytosol)
   Genes: AMCSP02_RS13005

4. L-fuculokinase, EC 2.7.1.51
   ATP + L-fuculose → ADP + L-Fuculose 1-phosphate + H+  (cytosol)
   Genes: AMCSP02_RS13050

5. Hexokinase (D-Fructose:ATP), EC 2.7.1.1, 2.7.1.4
   ATP + D-Fructose → ADP + D-Fructose 6-phosphate + H+  (cytosol)
   Genes: AMCSP02_RS10980

6. Mannose-6-Phosphate Isomerase, EC 5.3.1.8
   D-Mannose 6-phosphate ⇌ D-Fructose 6-phosphate  (cytosol)
   Genes: AMCSP02_RS06755

7. Alpha-galactosidase (EC 3.2.1.22)
   H2O + mannotriose (beta-1,4) ⇌ D-Galactose + Melibiose  (cytosol)
   Genes: AMCSP02_RS11900

Subsystem: Fructose and mannose metabolism